LF_bin_7_pep (JianfengLiu1/Biohydrogen_GEMs_iMeta): Membrane Lipid Metabolism
Organism: an organism or community that the file does not name
11 reactions and 4 genes.
The model file names no subsystems; reactions are grouped by the subsystem or pathway that their identifiers have in BiGG, VMH, KEGG or MetaCyc, so a group may be only a fragment of its pathway.

- 2 Acetyl-CoA <-> Acetoacetyl-CoA + Coenzyme A in the cytosol. Acetyl-CoA C-acetyltransferase (EC 2.3.1.9), encoded by LF_bin_7_GM001321.
- Acetyl-CoA + ATP + Bicarbonate -> ADP + H+ + Malonyl CoA + Phosphate in the cytosol. Acetyl-CoA carboxylase (EC 6.4.1.2), encoded by LF_bin_7_GM000408.
- Acyl carrier protein + Malonyl CoA <-> Coenzyme A + Malonyl-[acyl-carrier protein] in the cytosol. Malonyl-CoA-ACP transacylase (EC 2.3.1.-, 2.3.1.0, 2.3.1.39, 2.3.1.85, 2.3.1.86), encoded by LF_bin_7_GM001274.
- Tetradecenoyl-CoA (n-C14:1CoA) <-> Trans-Tetradec-2-enoyl-CoA in the cytosol. 3-cis-2-trans-enoyl-CoA isomerase (EC 5.3.3.8), no gene assigned.
- Hexadecenoyl-CoA (n-C16:1CoA) <-> Trans-Hexadec-2-enoyl-CoA in the cytosol. 3-cis-2-trans-enoyl-CoA isomerase (EC 5.3.3.8), no gene assigned.
- (S)-3-Hydroxybutanoyl-CoA <-> Crotonoyl-CoA + H2O in the cytosol. 3-hydroxyacyl-CoA dehydratase (3-hydroxybutanoyl-CoA) (EC 4.2.1.150, 4.2.1.17, 4.2.1.55), no gene assigned.
- Crotonoyl-CoA + Flavin adenine dinucleotide reduced -> Butanoyl-CoA + Flavin adenine dinucleotide oxidized in the cytosol. Acyl-CoA dehydrogenase (butanoyl-CoA), encoded by LF_bin_7_GM001142.
- Acetyl-CoA + Butanoyl-CoA <-> 3-Oxohexanoyl-CoA + Coenzyme A in the cytosol. Acetyl-CoA C-acyltransferase (butanoyl-CoA) (r) (EC 2.3.1.16, 2.3.1.9), no gene assigned.
- Butanoyl-CoA + Flavin adenine dinucleotide oxidized -> Crotonoyl-CoA + Flavin adenine dinucleotide reduced in the cytosol. Acyl-CoA dehydrogenase (butanoyl-CoA) (EC 1.3.3.6, 1.3.8.1, 1.3.8.7, 1.3.99.-, 1.3.99.3), no gene assigned.
- (S)-3-Hydroxyhexanoyl-CoA <-> H2O + Trans-Hex-2-enoyl-CoA in the cytosol. 3-hydroxyacyl-CoA dehydratase (3-hydroxyhexanoyl-CoA) (EC 4.2.1.17, 4.2.1.74), no gene assigned.
- (S)-3-Hydroxyhexanoyl-CoA + Nicotinamide adenine dinucleotide -> 3-Oxohexanoyl-CoA + H+ + Nicotinamide adenine dinucleotide - reduced in the cytosol. 3-hydroxyacyl-CoA dehydrogenase (3-oxohexanoyl-CoA) (EC 1.1.1.211, 1.1.1.35), no gene assigned.

Genes: LF_bin_7_GM001321, LF_bin_7_GM000408, LF_bin_7_GM001142, LF_bin_7_GM001274